# Pathogenic Escherichia coli infection - Enterobacter hormaechei CAV1176
KEGG pathway ehm05130
Organism: Enterobacter hormaechei CAV1176 (Prokaryotes > Bacteria > Enterobacteria > Enterobacter)
Genes are placed on KEGG's reference pathway by orthology. The organism may not use every step.
Class: Human Diseases > Infectious disease: bacterial

Genes
AB284_12525: glyceraldehyde-3-phosphate dehydrogenase [K00134; EC 1.2.1.12]
AB284_16130: glyceraldehyde-3-phosphate dehydrogenase [K00134; EC 1.2.1.12]
